Valine, leucine and isoleucine degradation in Lentilactobacillus sunkii DSM 19904
Subsystem of Lactobacillus sunkii DSM 19904 (Tjmoutinho/Lactobacillus), a genome-scale metabolic model of Lentilactobacillus sunkii DSM 19904. It holds 5 reactions and 6 genes.
The model file names no subsystems; reactions are grouped by the subsystem or pathway that their identifiers have in BiGG, VMH, KEGG or MetaCyc, so a group may be only a fragment of its pathway.

1. (2S,3S)-3-hydroxy-2-methylbutanoyl-CoA:NAD+ oxidoreductase, EC 1.1.1.178, 1.1.1.35
   NAD + 2-methyl-3-hydroxy-butyryl-CoA ⇌ NADH + H+ + 2-Methylacetoacetyl-CoA  (cytosol)
   Genes: (1423808_._3_._peg_._1545 or 1423808_._3_._peg_._2406 or 1423808_._3_._peg_._2515) or (1423808_._3_._peg_._1545 or 1423808_._3_._peg_._2406 or 1423808_._3_._peg_._2515)

2. acetyl-CoA:propanoyl-CoA 2-C-acetyltransferase, EC 2.3.1.16, 2.3.1.9
   Acetyl-CoA + Propionyl-CoA ⇌ CoA + 2-Methylacetoacetyl-CoA  (cytosol)
   Genes: 1423808_._3_._peg_._886

3. L-Isoleucine:2-oxoglutarate aminotransferase, EC 2.6.1.42
   2-Oxoglutarate + L-Isoleucine ⇌ L-Glutamate + 3MOP  (cytosol)
   Genes: 1423808_._3_._peg_._1980 or 1423808_._3_._peg_._1981

4. L-Valine:2-oxoglutarate aminotransferase, EC 2.6.1.42, 2.6.1.6
   2-Oxoglutarate + L-Valine ⇌ L-Glutamate + 3-Methyl-2-oxobutanoate  (cytosol)
   Genes: 1423808_._3_._peg_._1980 or 1423808_._3_._peg_._1981

5. L-Leucine:2-oxoglutarate aminotransferase, EC 2.6.1.42, 2.6.1.6, 2.6.1.67
   2-Oxoglutarate + L-Leucine ⇌ L-Glutamate + 4MOP  (cytosol)
   Genes: 1423808_._3_._peg_._1980 or 1423808_._3_._peg_._1981

Genes: 1423808_._3_._peg_._1545, 1423808_._3_._peg_._2406, 1423808_._3_._peg_._2515, 1423808_._3_._peg_._1980, 1423808_._3_._peg_._1981, 1423808_._3_._peg_._886